Cardiolipin Biosynthesis CL(i-14:0/a-15:0/18:2(9Z,11Z)/25:0) (SMP0365080)

Organism: Homo sapiens
Category: Metabolite Pathway / Metabolic

Summary
Cardiolipin (CL) is an important component of the inner mitochondrial membrane where it constitutes about 20% of the total lipid composition. It is essential for the optimal function of numerous enzymes that are involved in mitochondrial energy metabolism (Wikipedia). Cardiolipin biosynthesis occurs mainly in the mitochondria, but there also exists an alternative synthesis route for CDP-diacylglycerol that takes place in the endoplasmic reticulum. This second route may supplement this pathway. All membrane-localized enzymes are coloured dark green in the image. First, dihydroxyacetone phosphate (or glycerone phosphate) from glycolysis is used by the cytosolic enzyme glycerol-3-phosphate dehydrogenase [NAD(+)] to synthesize sn-glycerol 3-phosphate. Second, the mitochondrial outer membrane enzyme glycerol-3-phosphate acyltransferase esterifies an acyl-group to the sn-1 position of sn-glycerol 3-phosphate to form 1-acyl-sn-glycerol 3-phosphate (lysophosphatidic acid or LPA). Third, the enzyme 1-acyl-sn-glycerol-3-phosphate acyltransferase converts LPA into phosphatidic acid (PA or 1,2-diacyl-sn-glycerol 3-phosphate) by esterifying an acyl-group to the sn-2 position of the glycerol backbone. PA is then transferred to the inner mitochondrial membrane to continue cardiolipin synthesis. Fourth, magnesium-dependent phosphatidate cytidylyltransferase catalyzes the conversion of PA into CDP-diacylglycerol. Fifth, CDP-diacylglycerol--glycerol-3-phosphate 3-phosphatidyltransferase synthesizes phosphatidylglycerophosphate (PGP). Sixth, phosphatidylglycerophosphatase and protein-tyrosine phosphatase dephosphorylates PGP to form phosphatidylglycerol (PG). Last, cardiolipin synthase catalyzes the synthesis of cardiolipin by transferring a phosphatidyl group from a second CDP-diacylglycerol to PG. It requires a divalent metal cation cofactor.

Reactions among these elements
1. Dihydroxyacetone phosphate + NADH => Glycerol 3-phosphate + NAD; enzyme: Glycerol-3-phosphate dehydrogenase [NAD(+)], cytoplasmic (GPD1)
2. Isotetradecanoyl-CoA + Glycerol 3-phosphate => Coenzyme A + LysoPA(i-14:0/0:0); enzyme: Glycerol-3-phosphate acyltransferase (GPAM)
3. LysoPA(i-14:0/0:0) + Anteisopentadecanoyl-CoA => PA(i-14:0/a-15:0) + Coenzyme A; enzyme: 1-Acyl-sn-glycerol-3-phosphate acyltransferase epsilon (AGPAT5)
4. Cytidine triphosphate + PA(i-14:0/a-15:0) => Pyrophosphate + CDP-DG(i-14:0/a-15:0); enzyme: Phosphatidate cytidylyltransferase 2 (CDS2)
5. CDP-DG(i-14:0/a-15:0) + Glycerol 3-phosphate => PGP(i-14:0/a-15:0) + Cytidine monophosphate; enzyme: CDP-diacylglycerol--glycerol-3-phosphate 3-phosphatidyltransferase, mitochondrial (PGS1)

Proteins
Glycerol-3-phosphate dehydrogenase [NAD(+)], cytoplasmic (GPD1, P21695); 1-Acyl-sn-glycerol-3-phosphate acyltransferase epsilon (AGPAT5, Q9NUQ2); Phosphatidate cytidylyltransferase 2 (CDS2, O95674); CDP-diacylglycerol--glycerol-3-phosphate 3-phosphatidyltransferase, mitochondrial (PGS1, Q32NB8); Phosphatidylglycerophosphatase and protein-tyrosine phosphatase 1 (PTPMT1, Q8WUK0); Cardiolipin synthase (CRLS1, Q9UJA2); Glycerol-3-phosphate acyltransferase

Genes in the diagram
GPAM

Metabolites
Anteisopentadecanoyl-CoA; CDP-DG(i-14:0/a-15:0); Coenzyme A; Cytidine monophosphate; Cytidine triphosphate; Dihydroxyacetone phosphate; Glycerol 3-phosphate; Hydrogen Ion; Isotetradecanoyl-CoA; LysoPA(i-14:0/0:0); NAD; NADH; PA(i-14:0/a-15:0); PG(16:0/16:0); PGP(i-14:0/a-15:0); Phosphate; Pyrophosphate; Water

References
PMID 16678169, PMID 21173190, PMID 22409430, PMID 16460752, PMID 24549054, PMID 7772607, PMID 14702039, PMID 17974005